One subsystem of blankName (QuantitativeBiology/ai-hackathon-humangem), a genome-scale metabolic model of Homo sapiens: 256 reactions and 94 genes (part 2 of 2).

125. MAR01756, EC 6.2.1.7
   3,7,24THCA + ATP + CoA => 3,7,24THCA-CoA + AMP + PPi  (cytosol)
   Genes: SLC27A5 or SLC27A2
   Evidence: PMID 10479480, 10749848, 11980911

126. MAR01760, EC 5.1.99.4
   25(R)TetraHCA-CoA => (24R,25R)3alpha,7alpha,12alpha,24-tetrahydroxy-5beta-cholestanoyl-CoA  (peroxisome)
   Genes: AMACR
   Evidence: PMID 7649182, 11060344, 10655068

127. MAR01761, EC 5.1.99.4
   3,7,24THCA-CoA => (24R,25R)3alpha,7alpha,24-trihydroxy-5beta-cholestanoyl-CoA  (peroxisome)
   Genes: AMACR
   Evidence: PMID 7649182, 11060344, 10655068

128. cholesterol,NADPH:oxygen oxidoreductase (5alpha,6alpha-epoxidizing), EC 1.14.13.15
   cholesterol + H+ + NADPH + O2 => 27-hydroxycholesterol + H2O + NADP+  (mitochondria)
   Genes: CYP27A1
   Evidence: PMID 1708392

129. cholest-5-ene-3beta,26-diol,[NADPH---hemoprotein reductase]:oxygen oxidoreductase (7alpha-hydroxylating), EC 1.14.13.100
   27-hydroxycholesterol + H+ + NADPH + O2 => cholest-5-ene-3beta,7alpha,27-triol + H2O + NADP+  (cytosol)
   Genes: CYP7B1
   Evidence: PMID 10588945

130. MAR01766, EC 1.1.1.181
   cholest-5-ene-3beta,7alpha,27-triol + NAD+ => 4-cholesten-7alpha,27-diol-3-one + H+ + NADH  (cytosol)
   Genes: HSD3B7
   Evidence: PMID 12679481, 11067870

131. MAR01767, EC 1.14.13.95
   4-cholesten-7alpha,27-diol-3-one + H+ + NADPH + O2 => 4-cholesten-7alpha,12alpha,27-triol-3-one + H2O + NADP+  (cytosol)
   Genes: CYP8B1
   Evidence: PMID 10051404

132. MAR01768, EC 1.3.1.3
   4-cholesten-7alpha,12alpha,27-triol-3-one + H+ + NADPH => 5beta-cholestan-7alpha,12alpha,27-triol-3-one + NADP+  (cytosol)
   Genes: AKR1D1
   Evidence: PMID 7508385

133. MAR01770, EC 1.1.1.50
   5beta-cholestan-7alpha,12alpha,27-triol-3-one + H+ + NADPH => 5beta-cholestane-3alpha,7alpha,12alpha,26-tetrol + NADP+  (cytosol)
   Genes: AKR1C4
   Evidence: PMID 11158055

134. MAR01769, EC 1.3.1.3
   4-cholesten-7alpha,27-diol-3-one + H+ + NADPH => 5beta-cholestan-7alpha,27-diol-3-one + NADP+  (cytosol)
   Genes: AKR1D1
   Evidence: PMID 7508385

135. MAR01771, EC 1.1.1.50
   5beta-cholestan-7alpha,27-diol-3-one + H+ + NADPH => 5beta-cholestane-3alpha,7alpha,26-triol + NADP+  (cytosol)
   Genes: AKR1C4
   Evidence: PMID 11158055

136. MAR01684, EC 1.1.1.1
   3alpha,7alpha-dihydroxy-5beta-cholestan-26-al + H+ + NADH <=> 5beta-cholestane-3alpha,7alpha,26-triol + NAD+  (cytosol)
   Genes: ADHFE1 or ADH6 or ADH1A or ADH7 or ADH1B or ADH5 or ADH4 or ADH1C
   Evidence: PMID 5487878, 6338006, 6379302

137. MAR03216, EC 2.1.1.13
   cholest-5-ene-3beta,7alpha,27-triol + H+ + 2 NADPH + 2 O2 => 3 H2O + 2 NADP+ + 3beta,7alpha-dihydroxy-5-cholestenoate  (cytosol)
   Evidence: PMID 9660774

138. MAR02938
   NADP+ + 3beta,7alpha-dihydroxy-5-cholestenoate <=> H+ + NADPH + 7alpha-hydroxy-3-oxo-4-cholestenoic acid  (cytosol)
   Evidence: PMID 9660774

139. MAR01776, EC 1.14.99.38
   cholesterol + H+ + NADPH + O2 => 25-hydroxycholesterol + H2O + NADP+  (endoplasmic reticulum)
   Genes: CH25H
   Evidence: PMID 9852097

140. cholest-5-ene-3beta,25-diol,[NADPH---hemoprotein reductase]:oxygen oxidoreductase (7alpha-hydroxylating), EC 1.14.13.100
   25-hydroxycholesterol + H+ + NADPH + O2 => cholest-5-ene-3beta,7alpha,25-triol + H2O + NADP+  (endoplasmic reticulum)
   Genes: CYP7B1
   Evidence: PMID 10588945

141. cholest-5-ene-3beta,7alpha,25-triol:NAD+ 3-oxidoreductase
   7alpha,25-dihydroxy-4-cholesten-3-one + H+ + NADH <=> cholest-5-ene-3beta,7alpha,25-triol + NAD+  (endoplasmic reticulum)
   Genes: HSD3B7

142. MAR01781, EC 1.14.99.38
   cholesterol + H+ + NADPH + O2 => 20-hydroxycholesterol + H2O + NADP+  (endoplasmic reticulum)
   Genes: CH25H
   Evidence: PMID 9852097

143. MAR01783, EC 1.1.1.145, 5.3.3.1
   20-hydroxycholesterol + NAD+ => 7alpha-hydroxycholest-4-en-3-one + H+ + NADH  (endoplasmic reticulum)
   Genes: HSD3B1 or HSD3B2
   Evidence: PMID 11067870, 11454857, 10599696, 1401999

144. cholesterol 26-hydroxylase, EC 1.14.99.38
   cholesterol + H+ + NADPH + O2 => 26-hydroxycholesterol + H2O + NADP+  (mitochondria)
   Genes: CH25H
   Evidence: PMID 9852097

145. MAR01790, EC 1.14.13.15
   26-hydroxycholesterol + NADP+ <=> 3beta-hydroxy-5-cholestenal + H+ + NADPH  (mitochondria)
   Genes: CYP27A1
   Evidence: PMID 9660774

146. MAR01792, EC 1.14.13.15
   3beta-hydroxy-5-cholestenal + H2O + NADP+ <=> 3beta-hydroxy-5-cholestene-27-oate + 2 H+ + NADPH  (mitochondria)
   Genes: CYP27A1
   Evidence: PMID 9660774

147. MAR01794, EC 1.14.13.15
   3beta-hydroxy-5-cholestene-27-oate + H+ + NADPH + O2 => 3beta,7alpha-dihydroxy-5-cholestenoate + H2O + NADP+  (mitochondria)
   Genes: CYP27A1
   Evidence: PMID 9660774

148. MAR01796, EC 1.14.13.15
   3beta,7alpha-dihydroxy-5-cholestenoate + NADP+ => 7alpha-hydroxy-3-oxo-4-cholestenoic acid + H+ + NADPH  (mitochondria)
   Genes: CYP27A1
   Evidence: PMID 9660774

149. cholest-5-ene-3beta,26-diol,[NADPH---hemoprotein reductase]:oxygen oxidoreductase (7alpha-hydroxylating), EC 1.14.13.-
   26-hydroxycholesterol + H+ + NADPH + O2 => cholest-5-ene-3beta,7alpha,27-triol + H2O + NADP+  (mitochondria)
   Genes: CYP2E1 or CYP27A1
   Evidence: PMID 11181760, 11067870, 11454857

150. cholest-5-ene-3beta,26-diol,[NADPH---hemoprotein reductase]:oxygen oxidoreductase (7alpha-hydroxylating), EC 1.14.13.15
   cholest-5-ene-3beta,7alpha,27-triol + H+ + 2 NADPH + 2 O2 => 3beta,7alpha-dihydroxy-5-cholestenoate + 3 H2O + 2 NADP+  (mitochondria)
   Genes: CYP27A1
   Evidence: PMID 9660774

151. MAR03259, EC 3.5.1.14
   26-hydroxycholesterol + NAD+ <=> H+ + NADH + 7alpha-hydroxycholest-4-en-3-one  (mitochondria)

152. Steroid Delta-Isomerase, EC 5.3.3.1
   NAD+ + 20-hydroxycholesterol <=> H+ + NADH + 7alpha-hydroxycholest-4-en-3-one  (mitochondria)
   Genes: HSD3B1 or HSD3B2
   Evidence: PMID 10599696, 11067870, 11454857, 1401999

153. 3Alpha-Hydroxysteroid 3-Dehydrogenase (Si-Specific), EC 1.1.1.50
   5beta-cholestane-3alpha,7alpha-diol + 2 NADP+ <=> 2 H+ + 2 NADPH + 7alpha-hydroxycholest-4-en-3-one  (mitochondria)
   Evidence: PMID 11454857

154. cholesterol 26-hydroxylase, EC 1.14.99.38
   cholesterol + H+ + NADPH + O2 => 26-hydroxycholesterol + H2O + NADP+  (endoplasmic reticulum)
   Genes: CH25H
   Evidence: PMID 9852097

155. MAR01787
   26-hydroxycholesterol + NAD+ => 7alpha-hydroxycholest-4-en-3-one + H+ + NADH  (endoplasmic reticulum)

156. Oxysterol 7Alpha-Hydroxylase
   26-hydroxycholesterol + H+ + NADPH + O2 => H2O + NADP+ + cholest-5-ene-3beta,7alpha,27-triol  (endoplasmic reticulum)
   Genes: CYP7B1

157. cholesterol 26-hydroxylase, EC 1.14.99.38
   cholesterol + H+ + NADPH + O2 => 26-hydroxycholesterol + H2O + NADP+  (cytosol)
   Genes: CH25H
   Evidence: PMID 9852097

158. cholest-5-ene-3beta,26-diol,[NADPH---hemoprotein reductase]:oxygen oxidoreductase (7alpha-hydroxylating), EC 1.14.13.-
   26-hydroxycholesterol + H+ + NADPH + O2 => cholest-5-ene-3beta,7alpha,27-triol + H2O + NADP+  (cytosol)
   Genes: CYP2E1 or CYP27A1
   Evidence: PMID 11181760, 11067870, 11454857

159. MAR02936, EC 5.3.3.1
   26-hydroxycholesterol + NADP+ <=> H+ + NADPH + 3beta-hydroxy-5-cholestenal  (cytosol)
   Evidence: PMID 9660774

160. MAR02939, EC 1.14.13.67
   H2O + NADP+ + 3beta-hydroxy-5-cholestenal <=> 2 H+ + NADPH + 3beta-hydroxy-5-cholestene-27-oate  (cytosol)
   Evidence: PMID 9660774

161. MAR02937
   H+ + NADPH + O2 + 3beta-hydroxy-5-cholestene-27-oate => H2O + NADP+ + 3beta,7alpha-dihydroxy-5-cholestenoate  (cytosol)
   Evidence: PMID 9660774

162. MAR01810, EC 1.14.13.67
   5beta-cholestan-3alpha,7alpha,12alpha-triol + H+ + NADPH + O2 => 5beta-cholestane-3alpha,7alpha,12alpha,25-tetrol + H2O + NADP+  (endoplasmic reticulum)
   Genes: CYP3A4
   Evidence: PMID 11454857, 9931427, 10706592

163. MAR01811, EC 1.14.13.15
   5beta-cholestane-3alpha,7alpha,12alpha,25-tetrol + H+ + NADPH + O2 => 5beta-cholestane-3alpha,7alpha,12alpha,24s,25-pentol + H2O + NADP+  (endoplasmic reticulum)
   Genes: CYP27A1
   Evidence: PMID 11454857

164. MAR01813, EC 1.1.1.-
   3alpha,7alpha,12alpha,25-tetrahydroxy-5beta-cholestane-24-one + H+ + NADPH <=> 5beta-cholestane-3alpha,7alpha,12alpha,24s,25-pentol + NADP+  (endoplasmic reticulum)
   Genes: HSD17B14 or HSD3B7 or DHRS2 or HTATIP2 or RDH10 or MDH1B or RDH12 or CBR4 or CTBP1 or RDH13 or BDH2 or HSD11B1L or SDR9C7 or SDR16C5 or HSD11B2 or SDR42E2 or SDR42E1 or WWOX or AKR1C1 or ADH5 or AKR1B10 or HSD17B11 or AKR1C4 or HSD17B8 or AKR1B15 or RDH14
   Evidence: PMID 9931427, 10706592

165. MAR01815, EC 1.14.13.67
   5beta-cholestane-3alpha,7alpha,12alpha,25-tetrol + H+ + NADPH + O2 => 5beta-cholestane-3alpha,7alpha,12alpha,23,25-pentol + H2O + NADP+  (endoplasmic reticulum)
   Genes: CYP3A4
   Evidence: PMID 10706592, 11454857, 9931427

166. MAR01817, EC 1.14.13.67
   5beta-cholestane-3alpha,7alpha,12alpha,25-tetrol + H+ + NADPH + O2 => 5beta-cholestane-3alpha,7alpha,12alpha,24r,25-pentol + H2O + NADP+  (endoplasmic reticulum)
   Genes: CYP3A4
   Evidence: PMID 11454857, 9931427, 10706592

167. MAR01819, EC 1.14.13.67
   5beta-cholestane-3alpha,7alpha,12alpha,25-tetrol + H+ + NADPH + O2 => 5beta-cholestane-3alpha,7alpha,12alpha,25,27-pentol + H2O + NADP+  (endoplasmic reticulum)
   Genes: CYP3A4
   Evidence: PMID 11454857, 9931427, 10706592

168. MAR01831, EC 1.14.13.17
   cholate + H2O + NADP+ => 3alpha,12alpha-dihydroxy-5beta-cholanate + H+ + NADPH + O2  (endoplasmic reticulum)
   Genes: CYP7A1
   Evidence: PMID 12393855, 11344576

169. MAR01833, EC 6.2.1.7
   3alpha,12alpha-dihydroxy-5beta-cholanate + ATP + CoA => AMP + deoxycholoyl-CoA + PPi  (endoplasmic reticulum)
   Genes: SLC27A5 or SLC27A2
   Evidence: PMID 6639941

170. UDP-Glucuronosyltransferase (UGT) ER (deoxycholic acid), EC 2.4.1.17
   3alpha,12alpha-dihydroxy-5beta-cholanate + UDP-glucuronate => UDP + Deoxycholic acid-24glucuronide, CDA-24G  (endoplasmic reticulum)
   Genes: UGT2B7 or UGT2A1
   Evidence: PMID 23756265, 21995321

171. UDP-Glucuronosyltransferase (UGT) ER (deoxycholic acid), EC 2.4.1.17
   3alpha,12alpha-dihydroxy-5beta-cholanate + UDP-glucuronate => UDP + Deoxycholic acid-3glucuronide, CDA-3G  (endoplasmic reticulum)
   Genes: UGT2B7 or UGT2A1
   Evidence: PMID 23756265, 21995321

172. MAR01837, EC 2.3.1.65
   CoA + H+ + taurodeoxycholate <=> deoxycholoyl-CoA + taurine  (peroxisome)
   Genes: BAAT
   Evidence: PMID 11980911, 11980911, 10884298

173. MAR01842, EC 6.2.1.-, 2.3.1.65
   ATP + lithocholate + taurine => AMP + H+ + PPi + taurolithocholate  (peroxisome)
   Genes: BAAT
   Evidence: PMID 11980911, 11980911

174. lithocholate,[reduced NADPH---hemoprotein reductase]:oxygen oxidoreductase (6alpha-hydroxylating), EC 1.14.13.97
   2 H+ + lithocholate + NADPH + O2 => H2O + hyodeoxycholate + NADP+  (cytosol)
   Genes: CYP3A4

175. UDP-Glucuronosyltransferase (UGT) cytosolic (hyodeoxycholic acid), EC 2.4.1.17
   hyodeoxycholate + UDP-glucuronate => H+ + UDP + Hyodeoxycholic acid-24glucuronide, HDCA-24G  (cytosol)
   Genes: UGT2A3 or UGT2A1 or UGT1A3
   Evidence: PMID 10529008, 8244999, 21995321, 23756265

176. UDP-Glucuronosyltransferase (UGT) cytosolic (hyodeoxycholic acid), EC 2.4.1.17
   hyodeoxycholate + UDP-glucuronate => H+ + UDP + Hyodeoxycholic acid-6glucuronide, HDCA-6G  (cytosol)
   Genes: UGT2A3 or UGT2B4 or UGT2B7 or UGT2A1
   Evidence: PMID 10529008, 8244999, 23756265

177. MAR10121, EC 6.2.1.7
   ATP + CoA + hyodeoxycholate => AMP + H+ + PPi + hyodeoxycholoyl-CoA  (cytosol)

178. MAR10122
   H2O + hyodeoxycholoyl-CoA => CoA + hyodeoxycholate  (cytosol)

179. MAR10124
   glycine + hyodeoxycholoyl-CoA => CoA + H+ + glycohyodeoxycholic acid  (cytosol)

180. MAR01839, EC 1.14.13.95
   H+ + lithocholate + NADPH + O2 => 3alpha,12alpha-dihydroxy-5beta-cholanate + H2O + NADP+  (cytosol)
   Genes: CYP8B1
   Evidence: PMID 11980911

181. MAR01840, EC 1.14.13.95
   H+ + lithocholate + NADPH + O2 => 3alpha,12alpha-dihydroxy-5beta-cholanate + H2O + NADP+  (endoplasmic reticulum)
   Genes: CYP8B1
   Evidence: PMID 11980911

182. MAR01844, EC 6.2.1.-, 2.3.1.65
   ATP + glycine + lithocholate => AMP + glycolithocholate + H+ + PPi  (cytosol)
   Genes: BAAT
   Evidence: PMID 11980911, 11980911

183. MAR01846, EC 2.8.2.14
   glycolithocholate + PAPS => H+ + PAP + sulfoglycolithocholate  (cytosol)
   Genes: SULT2A1

184. MAR01845, EC 6.2.1.-, 2.3.1.65
   ATP + glycine + lithocholate => AMP + glycolithocholate + H+ + PPi  (peroxisome)
   Genes: BAAT
   Evidence: PMID 11980911, 11980911

185. L-Cysteine:oxygen oxidoreductase, EC 1.13.11.20
   cysteine + O2 => 3-sulfinoalanine + 2 H+  (cytosol)
   Genes: CDO1
   Evidence: PMID 7524679

186. 3-sulfino-L-alanine carboxy-lyase, EC 4.1.1.15, 4.1.1.29
   3-sulfinoalanine + 2 H+ => CO2 + hypotaurine  (cytosol)
   Genes: GAD1 or GAD2 or CSAD
   Evidence: PMID 1516767, 6128735, 6956856

187. MAR08063
   2 3-sulfinoalanine + 2 H+ + O2 => 2 L-cysteate  (cytosol)

188. 3-sulfo-L-alanine carboxy-lyase (taurine-forming), EC 4.1.1.15, 4.1.1.29
   H+ + L-cysteate => CO2 + taurine  (cytosol)
   Genes: GAD1 or GAD2 or CSAD

189. Cysteamine:oxygen oxidoreductase, EC 1.13.11.19
   cysteamine + O2 => H+ + hypotaurine  (cytosol)
   Genes: ADO
   Evidence: PMID 17153586, 17581819, 3657558

190. MAR08064
   2 3-sulfinoalanine + 2 H+ + O2 => 2 L-cysteate  (mitochondria)

191. Cytochrome P450, Family 46, Subfamily A, Polypeptide 1
   cholesterol + H+ + NADPH + O2 => H2O + NADP+ + 24-hydroxycholesterol  (endoplasmic reticulum)
   Genes: CYP46A1

192. Oxysterol 7-Alpha-Hydroxylase, EC 1.14.13.15
   H+ + NADPH + O2 + 24-hydroxycholesterol => H2O + NADP+ + cholest-5-ene-3beta,7alpha,24(S)-triol  (endoplasmic reticulum)
   Genes: CYP39A1

193. Steroid Delta-Isomerase, EC 5.3.3.1
   NAD+ + 7alpha-hydroxycholesterol <=> 7alpha-hydroxycholest-4-en-3-one + H+ + NADH  (cytosol)
   Evidence: PMID 10599696, 11067870, 11454857, 1401999

194. 7alpha-Hydroxy-5beta-cholestan-3-one:NADP+ delta4-oxidoreductase, EC 1.3.1.3, 1.3.99.6
   7alpha-hydroxycholest-4-en-3-one + H+ + NADPH => 7alpha-hydroxy-5beta-cholestan-3-one + NADP+  (cytosol)
   Genes: AKR1D1
   Evidence: PMID 7508385

195. 3alpha,7alpha-Dihydroxy-5beta-cholestane:NADP+ oxidoreductase (B-specific), EC 1.1.1.213, 1.1.1.50
   7alpha-hydroxy-5beta-cholestan-3-one + H+ + NADPH => 5beta-cholestane-3alpha,7alpha-diol + NADP+  (cytosol)
   Genes: AKR1C2 or AKR1C1 or AKR1C3 or AKR1C4
   Evidence: PMID 1554355, 1591235, 3459552

196. MAR01681, EC 1.14.13.15
   5beta-cholestane-3alpha,7alpha-diol + H+ + NADPH + O2 => 5beta-cholestane-3alpha,7alpha,26-triol + H2O + NADP+  (cytosol)
   Genes: CYP27A1
   Evidence: PMID 1708392, 2019602, 9660774

197. MAR02935, EC 1.1.1.1
   5beta-cholestane-3alpha,7alpha-diol + H+ + NADPH + O2 => H2O + NADP+ + 5beta-cholestane-3alpha,7alpha,27-triol  (cytosol)
   Evidence: PMID 11454857

198. MAR02883, EC 1.5.3.11
   NAD+ + 5beta-cholestane-3alpha,7alpha,27-triol <=> 3alpha,7alpha-dihydroxy-5beta-cholestan-26-al + H+ + NADH  (cytosol)
   Evidence: PMID 9660774

199. 3alpha,7alpha-Dihydroxy-5beta-cholestan-26-al:NAD+ oxidoreductase, EC 1.2.1.3
   3alpha,7alpha-dihydroxy-5beta-cholestan-26-al + H2O + NAD+ <=> 3alpha,7alpha-dihydroxy-5beta-cholestanate + 2 H+ + NADH  (cytosol)
   Genes: ALDH3A2 or ALDH2 or ALDH1B1 or ALDH9A1 or ALDH7A1
   Evidence: PMID 11182138, 8155713, 9538213

200. 3alpha,7alpha-dihydroxy-5beta-cholestanate:CoA ligase (AMP-forming), EC 6.2.1.28, 6.2.1.7
   3alpha,7alpha-dihydroxy-5beta-cholestanate + ATP + CoA => 25(R)DHCA-CoA + AMP + PPi  (cytosol)
   Genes: SLC27A5 or SLC27A2
   Evidence: PMID 10479480, 10749848, 11980911

201. Propionyl Coenzyme A C2-Trimethyltridecanoyltransferase, EC 2.3.1.154
   25(R)DHCA-CoA + CoA + O2 => chenodeoxycholoyl-CoA + H2O + propanoyl-CoA  (cytosol)
   Evidence: PMID 10706581

202. chenodeoxycholoyl-CoA hydrolase, EC 3.1.2.2
   chenodeoxycholoyl-CoA + H2O => chenodiol + CoA + H+  (cytosol)
   Genes: ACOT7 or ACOT2 or BAAT or ACOT4 or ACOT1 or ACOT6
   Evidence: PMID 11673457, 11454857, 10944470, 10817395

203. chenodeoxycholate:CoA ligase (AMP-forming), EC 6.2.1.7
   ATP + chenodiol + CoA => AMP + chenodeoxycholoyl-CoA + PPi  (cytosol)
   Genes: SLC27A5 or SLC27A2
   Evidence: PMID 10749848, 10884298, 15026425, 438652, 6173037

204. 3alpha,7alpha-dihydroxy-5beta-cholanoyl-CoA:glycine N-choloyltransferase, EC 2.3.1.65
   chenodeoxycholoyl-CoA + glycine => CoA + glycochenodeoxycholate  (cytosol)
   Genes: BAAT
   Evidence: PMID 12810727, 6884990

205. Glycochenodeoxycholic acid sulfotransferase, EC 2.8.2.14
   glycochenodeoxycholate + PAPS => H+ + PAP + Glycochenodeoxycholic acid 3-sulfate  (cytosol)
   Genes: SULT2A1
   Evidence: PMID 16949895, 19131563, 25210150

206. MAR01729, EC 2.8.2.14
   chenodiol + PAPS => H+ + PAP + sulfochenodeoxycholate  (cytosol)
   Genes: SULT2A1
   Evidence: PMID 19131563, 16949895

207. MAR01730, EC 3.1.6.2
   H2O + sulfochenodeoxycholate => chenodiol + H+ + sulfate  (cytosol)
   Genes: STS
   Evidence: PMID 1606923, 10049998

208. Formation of 7-Ketolithocholate
   chenodiol + H+ + NADPH + O2 => 2 H2O + NADP+ + 7-Ketolithocholate  (cytosol)
   Evidence: PMID 11344576, 6631218

209. Formation of Ursodeoxycholate
   H+ + NADPH + 7-Ketolithocholate => NADP+ + ursodeoxycholate  (cytosol)
   Evidence: PMID 11344576, 6631218

210. Formation of Ursodeoxycholyl Coa
   ATP + CoA + ursodeoxycholate => AMP + PPi + Ursodeoxycholyl Coenzyme A  (cytosol)
   Evidence: PMID 11344576, 6631218

211. Formation of Glycoursodeoxycholate
   glycine + Ursodeoxycholyl Coenzyme A => CoA + glycoursodeoxycholate  (cytosol)
   Genes: BAAT
   Evidence: PMID 11344576, 6631218

212. Transport of Bile Acid, Glycoursodeoxycholate, Active Transport
   ATP [cytosol] + glycoursodeoxycholate [cytosol] + H2O [cytosol] => ADP [cytosol] + glycoursodeoxycholate [extracellular] + H+ [cytosol] + Pi [cytosol]
   Genes: ABCB11 or ABCC3 or ABCC11
   Evidence: PMID 19498215

213. Glycoursodeoxycholic acid sulfotransferase, EC 2.8.2.14
   glycoursodeoxycholate + PAPS => H+ + PAP + Glycoursodeoxycholic acid 3-sulfate  (cytosol)
   Genes: SULT2A1
   Evidence: PMID 16949895, 19131563, 25210150

214. Ursodeoxycholic acid sulfotransferase, EC 2.8.2.14
   PAPS + ursodeoxycholate => H+ + PAP + Ursodeoxycholic acid 3-sulfate  (cytosol)
   Genes: SULT2A1
   Evidence: PMID 16949895, 19131563, 25210150

215. MAR10128
   ATP + CoA + ursodeoxycholate => AMP + PPi + ursodeoxycholoyl-CoA  (cytosol)

216. MAR10129
   H2O + ursodeoxycholoyl-CoA => CoA + H+ + ursodeoxycholate  (cytosol)

217. MAR10131
   glycine + ursodeoxycholoyl-CoA => CoA + glycoursodeoxycholate  (cytosol)

218. 3-dehydro-chenodehydroxycholic acid formation, EC 1.14.13.97
   chenodiol + H+ + NADPH + O2 => 2 H2O + NADP+ + 3-Dehydrochenodeoxychollyc acid; 7oxo-3alpha-hydroxy-5beta-cholan-24-oic acid  (cytosol)
   Genes: CYP3A4
   Evidence: PMID 15708356, 17263554

219. UDP-Glucuronosyltransferase (UGT) cytosolic (chenodeoxycholic acid), EC 2.4.1.17
   chenodiol + UDP-glucuronate => UDP + Chenodeoxycholic acid-24glucuronide, CDCA-24G  (cytosol)
   Genes: UGT2A3 or UGT2A1 or UGT1A3
   Evidence: PMID 17058234, 23756265, 25210150

220. UDP-Glucuronosyltransferase (UGT) cytosolic (chenodeoxycholic acid), EC 2.4.1.17
   chenodiol + UDP-glucuronate => UDP + Chenodeoxycholic acid-3glucuronide, CDCA-3G  (cytosol)
   Genes: UGT2A3 or UGT2B7 or UGT2A1
   Evidence: PMID 17058234, 23756265, 25210150, 16749861, 10529008

221. Chenodeoxycholic acid 6alpha-hydroxylase, EC 1.14.13.97
   chenodiol + H+ + NADPH + O2 => H2O + NADP+ + Hyocholic acid; gamma-Muricholate  (cytosol)
   Genes: CYP3A4
   Evidence: PMID 10216279, 17263554

222. UDP-Glucuronosyltransferase (UGT) cytosolic (hyocholic acid), EC 2.4.1.17
   UDP-glucuronate + Hyocholic acid; gamma-Muricholate => UDP + Hyocholic acid-24glucuronide, HCA-24G  (cytosol)
   Genes: UGT2A3 or UGT2B7 or UGT2A1
   Evidence: PMID 10529008, 8244999, 21995321, 23756265

223. UDP-Glucuronosyltransferase (UGT) cytosolic (hyocholic acid), EC 2.4.1.17
   UDP-glucuronate + Hyocholic acid; gamma-Muricholate => UDP + Hyocholic acid-6glucuronide, HCA-6G  (cytosol)
   Genes: UGT2B4 or UGT2B7
   Evidence: PMID 10529008, 8244999, 23756265

224. MAR02889, EC 5.3.3.8
   3alpha,7alpha-dihydroxy-5beta-cholestan-26-al + H2O + NADP+ <=> 3alpha,7alpha-dihydroxy-5beta-cholestanate + 2 H+ + NADPH  (cytosol)
   Evidence: PMID 9660774

225. 3alpha,7alpha-Dihydroxy-5beta-cholestane:NAD+ oxidoreductase (B-specific), EC 1.1.1.50
   7alpha-hydroxy-5beta-cholestan-3-one + H+ + NADH => 5beta-cholestane-3alpha,7alpha-diol + NAD+  (cytosol)
   Genes: AKR1C4
   Evidence: PMID 1554355, 1591235, 3459552

226. Propionyl Coenzyme A C2-Trimethyltridecanoyltransferase, EC 2.3.1.154
   CoA + O2 + 25(R)DHCA-CoA <=> H2O + propanoyl-CoA + chenodeoxycholoyl-CoA  (mitochondria)
   Genes: SCP2
   Evidence: PMID 10706581

227. Palmitoyl Coenzyme A Hydrolase, EC 3.1.2.2
   H2O + chenodeoxycholoyl-CoA <=> CoA + H+ + chenodiol  (mitochondria)
   Genes: ACOT7 or ACOT2
   Evidence: PMID 10817395, 10944470, 11454857, 11673457

228. MAR03799, EC 3.1.2.2
   H2O + propanoyl-CoA => CoA + H+ + propanoate  (mitochondria)
   Genes: ACOT7 or ACOT2 or BAAT or ACOT4 or ACOT1 or ACOT6 or ACOT9
   Evidence: PMID 11013297, 11013297

229. MAR03217, EC 1.11.1.7
   NADP+ + 5beta-cholestane-3alpha,7alpha,12alpha,24s,25-pentol <=> H+ + NADPH + 3alpha,7alpha,12alpha,25-tetrahydroxy-5beta-cholestane-24-one  (cytosol)
   Evidence: PMID 10706592, 9931427

230. Aldehyde Dehydrogenase (NAD+), EC 1.2.1.3
   3alpha,7alpha,12alpha-trihydroxy-5beta-cholestanate + 2 H+ + NADH <=> H2O + NAD+ + 3alpha,7alpha,12alpha-trihydroxy-5beta-cholestan-27-al  (endoplasmic reticulum)
   Genes: ALDH3A2 or ALDH3A1
   Evidence: PMID 1591235

231. 3-dehydro-lithocholic acid formation, EC 1.14.13.97
   H+ + lithocholate + NADPH + O2 => 2 H2O + NADP+ + 3-dehydro-Lithocholate  (cytosol)
   Genes: CYP3A4
   Evidence: PMID 15708356, 17263554

232. UDP-Glucuronosyltransferase (UGT) (cholic acid), EC 2.4.1.17
   cholate + UDP-glucuronate => UDP + Cholic acid-24glucuronide, CA-24G  (endoplasmic reticulum)
   Genes: UGT2A1
   Evidence: PMID 10529008, 8244999, 21995321, 23756265

233. UDP-Glucuronosyltransferase (UGT) (chenodeoxycholic acid), EC 2.4.1.17
   chenodiol + UDP-glucuronate => UDP + Chenodeoxycholic acid-24glucuronide, CDCA-24G  (endoplasmic reticulum)
   Genes: UGT2A3 or UGT2A1 or UGT1A3
   Evidence: PMID 17058234, 23756265, 25210150

234. UDP-Glucuronosyltransferase (UGT) ER (chenodeoxycholic acid), EC 2.4.1.17
   chenodiol + UDP-glucuronate => UDP + Chenodeoxycholic acid-3glucuronide, CDCA-3G  (endoplasmic reticulum)
   Genes: UGT2A3 or UGT2B7 or UGT2A1
   Evidence: PMID 17058234, 23756265, 25210150, 16749861, 10529008

235. UDP-Glucuronosyltransferase (UGT) (hyocholic acid), EC 2.4.1.17
   UDP-glucuronate + Hyocholic acid; gamma-Muricholate => UDP + Hyocholic acid-24glucuronide, HCA-24G  (endoplasmic reticulum)
   Genes: UGT2A3 or UGT2B7 or UGT2A1
   Evidence: PMID 10529008, 8244999, 21995321, 23756265

236. UDP-Glucuronosyltransferase (UGT) ER (hyocholic acid), EC 2.4.1.17
   UDP-glucuronate + Hyocholic acid; gamma-Muricholate => UDP + Hyocholic acid-6glucuronide, HCA-6G  (endoplasmic reticulum)
   Genes: UGT2B4 or UGT2B7
   Evidence: PMID 10529008, 8244999, 23756265

237. UDP-Glucuronosyltransferase (UGT) (hyodeoxycholic acid), EC 2.4.1.17
   UDP-glucuronate + hyodeoxycholate => H+ + UDP + Hyodeoxycholic acid-24glucuronide, HDCA-24G  (endoplasmic reticulum)
   Genes: UGT2A3 or UGT2A1 or UGT1A3
   Evidence: PMID 10529008, 8244999, 21995321, 23756265

238. UDP-Glucuronosyltransferase (UGT) ER (hyodeoxycholic acid), EC 2.4.1.17
   UDP-glucuronate + hyodeoxycholate => H+ + UDP + Hyodeoxycholic acid-6glucuronide, HDCA-6G  (endoplasmic reticulum)
   Genes: UGT2A3 or UGT2B4 or UGT2B7 or UGT2A1
   Evidence: PMID 10529008, 8244999, 23756265

239. UDP-Glucuronosyltransferase (UGT) cytosolic (lithocholic acid), EC 2.4.1.17
   lithocholate + UDP-glucuronate => UDP + Lithocholic acid-24glucuronide, CDCA-24G  (cytosol)
   Genes: UGT2A3 or UGT2B7 or UGT2A1 or UGT1A3
   Evidence: PMID 17058234, 23756265, 25210150

240. UDP-Glucuronosyltransferase (UGT) ER (lithocholic acid), EC 2.4.1.17
   lithocholate + UDP-glucuronate => UDP + Lithocholic acid-24glucuronide, CDCA-24G  (endoplasmic reticulum)
   Genes: UGT2A3 or UGT2B7 or UGT2A1 or UGT1A3
   Evidence: PMID 17058234, 23756265, 25210150

241. UDP-Glucuronosyltransferase (UGT) cytosolic (lithocholic acid), EC 2.4.1.17
   lithocholate + UDP-glucuronate => UDP + Lithocholic acid-3glucuronide, CDCA-3G  (cytosol)
   Genes: UGT2A3 or UGT2B7 or UGT2A1
   Evidence: PMID 17058234, 23756265, 25210150, 16749861, 10529008, 21995321

242. UDP-Glucuronosyltransferase (UGT) ER (lithocholic acid), EC 2.4.1.17
   lithocholate + UDP-glucuronate => UDP + Lithocholic acid-3glucuronide, CDCA-3G  (endoplasmic reticulum)
   Genes: UGT2A3 or UGT2B7 or UGT2A1
   Evidence: PMID 17058234, 23756265, 25210150, 16749861, 10529008, 21995321

243. Lithocholic acid sulfotransferase, EC 2.8.2.14
   lithocholate + PAPS => H+ + PAP + Lithocholic acid 3-sulfate  (cytosol)
   Genes: SULT2A1
   Evidence: PMID 16949895, 19131563, 25210150

244. Taurodeoxycholic acid sulfotransferase, EC 2.8.2.14
   PAPS + taurodeoxycholate => H+ + PAP + Taurodeoxycholic acid 3-sulfate  (cytosol)
   Genes: SULT2A1
   Evidence: PMID 16949895, 19131563, 25210150

245. MAR10080
   ATP + CoA + alpha-muricholic acid => AMP + PPi + alpha-muricholoyl-CoA  (cytosol)
   Evidence: PMID 17404808, 19498215

246. MAR10092
   H2O + alpha-muricholoyl-CoA => CoA + H+ + alpha-muricholic acid  (cytosol)
   Evidence: PMID 12810727, 6884990

247. MAR10094, EC 6.2.1.7
   ATP + CoA + beta-muricholic acid => AMP + PPi + beta-muricholoyl-CoA  (cytosol)
   Evidence: PMID 12810727, 6884990

248. MAR10095
   H2O + beta-muricholoyl-CoA => CoA + H+ + beta-muricholic acid  (cytosol)
   Evidence: PMID 12810727, 6884990

249. MAR10097, EC 6.2.1.7
   ATP + CoA + omega-muricholic acid => AMP + PPi + omega-muricholoyl-CoA  (cytosol)
   Evidence: PMID 12810727, 6884990

250. MAR10098
   H2O + omega-muricholoyl-CoA => CoA + H+ + omega-muricholic acid  (cytosol)
   Evidence: PMID 12810727, 6884990

251. MAR10105, EC 6.2.1.7
   ATP + CoA + hyocholic acid => AMP + PPi + hyocholoyl-CoA  (cytosol)
   Evidence: PMID 12810727, 6884990

252. MAR10106
   H2O + hyocholoyl-CoA => CoA + H+ + hyocholic acid  (cytosol)
   Evidence: PMID 12810727, 6884990

253. MAR10108
   glycine + hyocholoyl-CoA => CoA + H+ + glycohyocholic acid  (cytosol)
   Evidence: PMID 12810727, 6884990

254. MAR10111, EC 6.2.1.7
   ATP + CoA + dehydrocholic acid => AMP + PPi + dehydrocholoyl-CoA  (cytosol)
   Evidence: PMID 12810727, 6884990

255. MAR10112
   H2O + dehydrocholoyl-CoA => CoA + H+ + dehydrocholic acid  (cytosol)
   Evidence: PMID 12810727, 6884990

256. MAR10114
   glycine + dehydrocholoyl-CoA => CoA + H+ + glycodehydrocholic acid  (cytosol)
   Evidence: PMID 12810727, 6884990

Subsystem: Bile acid biosynthesis